Pathway: beta-Lactam resistance - Campylobacter coli RM5611
KEGG pathway ccoi01501
Organism: Campylobacter coli RM5611 (Prokaryotes > Bacteria > Campylobacterota > Campylobacter)
Genes are placed on KEGG's reference pathway by orthology. The organism may not use every step.
Class: Human Diseases > Drug resistance: antimicrobial

[Interactions and regulation (reference wiring, genes placed by orthology)]
YSU_07395 [blaOXA-61] inhibits beta-Lactam antibiotics.
beta-Lactam antibiotics inhibits YSU_06310 [mrcA], YSU_05695 [mrdA], YSU_06240 [ftsI] and the complex of YSU_07055 [acrB] + YSU_07050 [acrA] + YSU_03895 [tolC]/YSU_07060 [oprM].

[Genes]
YSU_07050: hemolysin D [K03585]
YSU_07055: transporter [K18138]
YSU_07060: outer membrane channel protein CmeC [K18139]
YSU_03895: multidrug transporter [K12340]
YSU_06310: penicillin-binding protein [K05366; EC 2.4.99.28, 3.4.16.4]
YSU_05695: penicillin-binding protein 2 [K05515; EC 3.4.16.4]
YSU_06240: penicillin-binding protein [K03587; EC 3.4.16.4]
YSU_07395: beta-lactamase [K19210; EC 3.5.2.6]
